galactolipid synthesis, eukaryotic pathway in an organism or community that the file does not name
Subsystem of Model Exported from COBRA Toolbox (emilpaulitz/PCM), a genome-scale metabolic model of an organism or community that the file does not name. It holds 15 reactions and 3 genes.

reaction | equation | compartment | EC | gene rule | PMID
monogalactosyldiacylglycerol synthase | UDP-alpha-D-galactose [chloroplast] + [GL0201] DG(18:2(9Z,12Z)/18:2(9Z,12Z)) [chloroplastMembrane] + 0.448082 prot_standard [chloroplast] → Uridine diphosphate [chloroplast] + H+, proton [chloroplast] + [GL0501] MGDG(18:2(9Z,12Z)/18:2(9Z,12Z)) [chloroplastMembrane] | several | 2.4.1.46 | - | -
omega-6 fatty acid desaturase, chloroplastic | O2, oxygen [chloroplast] + 2 H+, proton [chloroplast] + 2 Reduced ferredoxin [chloroplast] + [GL0501] MGDG(18:1(9Z)/18:2(9Z,12Z)) [chloroplastMembrane] + 91.6688 prot_G01022 [chloroplast] → 2 H2O, water [chloroplast] + 2 Oxidized ferredoxin [chloroplast] + [GL0501] MGDG(18:2(9Z,12Z)/18:2(9Z,12Z)) [chloroplastMembrane] | several | 1.14.19.23 | ATAre_2_4G37760 | -
sn-2 acyl-lipid omega-3 desaturase, chloroplastic | O2, oxygen [chloroplast] + 2 H+, proton [chloroplast] + 2 Reduced ferredoxin [chloroplast] + [GL0501] MGDG(18:2(9Z,12Z)/18:2(9Z,12Z)) [chloroplastMembrane] + 70.4592 prot_G00936 [chloroplast] → 2 H2O, water [chloroplast] + 2 Oxidized ferredoxin [chloroplast] + [GL0501] MGDG(18:2(9Z,12Z)_18:3(9Z,12Z,15Z)) [chloroplastMembrane] | several | 1.14.19.35 | ATAre_2_3G19980 | -
sn-2 acyl-lipid omega-3 desaturase, chloroplastic | O2, oxygen [chloroplast] + 2 H+, proton [chloroplast] + 2 Reduced ferredoxin [chloroplast] + [GL0501] MGDG(18:2(9Z,12Z)_18:3(9Z,12Z,15Z)) [chloroplastMembrane] + 70.4592 prot_G00936 [chloroplast] → 2 H2O, water [chloroplast] + 2 Oxidized ferredoxin [chloroplast] + [GL0501] MGDG(18:3(9Z,12Z,15Z)/18:3(9Z,12Z,15Z)) [chloroplastMembrane] | several | 1.14.19.35 | ATAre_2_3G19980 | -
sn-2 acyl-lipid omega-3 desaturase, chloroplastic | O2, oxygen [chloroplast] + 2 H+, proton [chloroplast] + 2 Reduced ferredoxin [chloroplast] + [GL0501] MGDG(18:2(9Z,12Z)_18:3(9Z,12Z,15Z)) [chloroplastMembrane] + 69.067 prot_G01548 [chloroplast] → 2 H2O, water [chloroplast] + 2 Oxidized ferredoxin [chloroplast] + [GL0501] MGDG(18:3(9Z,12Z,15Z)/18:3(9Z,12Z,15Z)) [chloroplastMembrane] | several | 1.14.19.35 | ATAre_2_5G14340 | -
sn-2 acyl-lipid omega-3 desaturase, chloroplastic | O2, oxygen [chloroplast] + 2 H+, proton [chloroplast] + 2 Reduced ferredoxin [chloroplast] + [GL0501] MGDG(18:2(9Z,12Z)/18:2(9Z,12Z)) [chloroplastMembrane] + 69.067 prot_G01548 [chloroplast] → 2 H2O, water [chloroplast] + 2 Oxidized ferredoxin [chloroplast] + [GL0501] MGDG(18:2(9Z,12Z)_18:3(9Z,12Z,15Z)) [chloroplastMembrane] | several | 1.14.19.35 | ATAre_2_5G14340 | -
omega-6 fatty acid desaturase, chloroplastic | O2, oxygen [chloroplast] + 2 H+, proton [chloroplast] + 2 Reduced ferredoxin [chloroplast] + [GL0501] DGDG(18:1(9Z)_18:2(9Z,12Z)) [chloroplastMembrane] + 91.6688 prot_G01022 [chloroplast] → 2 H2O, water [chloroplast] + 2 Oxidized ferredoxin [chloroplast] + [GL0501] DGDG(18:2(9Z,12Z)/18:2(9Z,12Z)) [chloroplastMembrane] | several | 1.14.19.23 | ATAre_2_4G37760 | -
sn-2 acyl-lipid omega-3 desaturase, chloroplastic | O2, oxygen [chloroplast] + 2 H+, proton [chloroplast] + 2 Reduced ferredoxin [chloroplast] + [GL0501] DGDG(18:2(9Z,12Z)/18:2(9Z,12Z)) [chloroplastMembrane] + 70.4592 prot_G00936 [chloroplast] → 2 H2O, water [chloroplast] + 2 Oxidized ferredoxin [chloroplast] + [GL0501] DGDG(18:2(9Z,12Z)_18:3(9Z,12Z,15Z)) [chloroplastMembrane] | several | 1.14.19.35 | ATAre_2_3G19980 | -
sn-2 acyl-lipid omega-3 desaturase, chloroplastic | O2, oxygen [chloroplast] + 2 H+, proton [chloroplast] + 2 Reduced ferredoxin [chloroplast] + [GL0501] DGDG(18:2(9Z,12Z)_18:3(9Z,12Z,15Z)) [chloroplastMembrane] + 70.4592 prot_G00936 [chloroplast] → 2 H2O, water [chloroplast] + 2 Oxidized ferredoxin [chloroplast] + [GL0501] DGDG(18:3(9Z,12Z,15Z)/18:3(9Z,12Z,15Z)) [chloroplastMembrane] | several | 1.14.19.35 | ATAre_2_3G19980 | -
sn-2 acyl-lipid omega-3 desaturase, chloroplastic | O2, oxygen [chloroplast] + 2 H+, proton [chloroplast] + 2 Reduced ferredoxin [chloroplast] + [GL0501] DGDG(18:2(9Z,12Z)_18:3(9Z,12Z,15Z)) [chloroplastMembrane] + 69.067 prot_G01548 [chloroplast] → 2 H2O, water [chloroplast] + 2 Oxidized ferredoxin [chloroplast] + [GL0501] DGDG(18:3(9Z,12Z,15Z)/18:3(9Z,12Z,15Z)) [chloroplastMembrane] | several | 1.14.19.35 | ATAre_2_5G14340 | -
sn-2 acyl-lipid omega-3 desaturase, chloroplastic | O2, oxygen [chloroplast] + 2 H+, proton [chloroplast] + 2 Reduced ferredoxin [chloroplast] + [GL0501] DGDG(18:2(9Z,12Z)/18:2(9Z,12Z)) [chloroplastMembrane] + 69.067 prot_G01548 [chloroplast] → 2 H2O, water [chloroplast] + 2 Oxidized ferredoxin [chloroplast] + [GL0501] DGDG(18:2(9Z,12Z)_18:3(9Z,12Z,15Z)) [chloroplastMembrane] | several | 1.14.19.35 | ATAre_2_5G14340 | -
sn-2 acyl-lipid omega-3 desaturase, chloroplastic | O2, oxygen [chloroplast] + 2 H+, proton [chloroplast] + 2 Reduced ferredoxin [chloroplast] + [GL0501] MGDG(16:0/18:2(9Z,12Z)), eukaryotic [chloroplastMembrane] + 70.4592 prot_G00936 [chloroplast] → 2 H2O, water [chloroplast] + 2 Oxidized ferredoxin [chloroplast] + [GL0501] MGDG(16:0/18:3(9Z,12Z,15Z)), eukaryotic [chloroplastMembrane] | several | 1.14.19.35 | ATAre_2_3G19980 | -
sn-2 acyl-lipid omega-3 desaturase, chloroplastic | O2, oxygen [chloroplast] + 2 H+, proton [chloroplast] + 2 Reduced ferredoxin [chloroplast] + [GL0501] MGDG(16:0/18:2(9Z,12Z)), eukaryotic [chloroplastMembrane] + 69.067 prot_G01548 [chloroplast] → 2 H2O, water [chloroplast] + 2 Oxidized ferredoxin [chloroplast] + [GL0501] MGDG(16:0/18:3(9Z,12Z,15Z)), eukaryotic [chloroplastMembrane] | several | 1.14.19.35 | ATAre_2_5G14340 | -
sn-2 acyl-lipid omega-3 desaturase, chloroplastic | O2, oxygen [chloroplast] + 2 H+, proton [chloroplast] + 2 Reduced ferredoxin [chloroplast] + [GL0501] DGDG(16:0/18:2(9Z,12Z)), eukaryotic [chloroplastMembrane] + 70.4592 prot_G00936 [chloroplast] → 2 H2O, water [chloroplast] + 2 Oxidized ferredoxin [chloroplast] + [GL0501] DGDG(16:0/18:3(9Z,12Z,15Z)), eukaryotic [chloroplastMembrane] | several | 1.14.19.35 | ATAre_2_3G19980 | -
sn-2 acyl-lipid omega-3 desaturase, chloroplastic | O2, oxygen [chloroplast] + 2 H+, proton [chloroplast] + 2 Reduced ferredoxin [chloroplast] + [GL0501] DGDG(16:0/18:2(9Z,12Z)), eukaryotic [chloroplastMembrane] + 69.067 prot_G01548 [chloroplast] → 2 H2O, water [chloroplast] + 2 Oxidized ferredoxin [chloroplast] + [GL0501] DGDG(16:0/18:3(9Z,12Z,15Z)), eukaryotic [chloroplastMembrane] | several | 1.14.19.35 | ATAre_2_5G14340 | -